Chloroalkane and chloroalkene degradation in Campylobacter fetus subsp. testudinum Sp3
Subsystem of 1244529.3 (emmamglass/Bacterial_Pathogens_GENRE_Database), a genome-scale metabolic model of Campylobacter fetus subsp. testudinum Sp3. It holds 4 reactions and 1 gene.
The model file names no subsystems; reactions are grouped by the subsystem or pathway that their identifiers have in BiGG, VMH, KEGG or MetaCyc, so a group may be only a fragment of its pathway.
Identifiers like mae:Maeo_0506 are KEGG genes, often of other species, which seem to stand in for this genome's matching genes.

- Ethyne + H2O + ATP + H+ + Reducedferredoxin <-> Ethylene + ADP + Phosphate + Oxidizedferredoxin in the cytosol. Reduced Ferredoxin:Acetylene Oxidoreductase (Atp-Hydrolysing) (EC 1.18.6.1), encoded by mae:Maeo_0506.
- TCE epoxide <-> CO in the cytosol. R09142, no gene assigned.
- TCE epoxide -> Dichloroacetate in the cytosol. R09143, no gene assigned.
- 2 H2O + NADH + O2 + TCE <-> NAD + 2 Formate + 4 H+ + 3 Cl- in the cytosol. trichloroethene,NADH:oxygen oxidoreductase (formate-forming), no gene assigned.